Glycerophospholipid metabolism in Listeria monocytogenes La111
Subsystem of Path2Models BMID000000142253, a genome-scale metabolic model of Listeria monocytogenes La111. It holds 18 reactions and 16 genes.
The model assigns no subsystems; reactions are grouped by the KEGG pathway of their KEGG reaction, so a group may be only a fragment of its pathway. Arrows are two-way because the pipeline did not curate directions.

1. sn-Glycero-3-phosphoethanolamine glycerophosphohydrolase (MNXR2803_i), EC 3.1.4.2, 3.1.4.46
   H2O + sn-glycero-3-phosphoethanolamine zwitterion <-> H(+) + ethanolamine + sn-glycerol 3-phosphate(2-)  (intracellular)
   Genes: BN418_0715 or BN418_1528

2. ethanolamine ammonia-lyase (acetaldehyde-forming) (MNXR1921_i), EC 4.3.1.7
   NH4(+) + acetaldehyde <-> ethanolamine  (intracellular)
   Genes: BN418_1378 or BN418_1379 or BN418_1380

3. acyl-CoA:sn-glycerol-3-phosphate 1-O-acyltransferase (MNXR6027_i), EC 2.3.1.15
   CoA + 1-acyl-sn-glycerol 3-phosphate <-> acyl-CoA + sn-glycerol 3-phosphate(2-)  (intracellular)
   Genes: BN418_1519 or BN418_2176

4. acyl-CoA:1-acyl-sn-glycerol-3-phosphate 2-O-acyltransferase (MNXR7806_i), EC 2.3.1.51
   a 1,2-diacylglycerol-3-phosphate + CoA <-> 1-acyl-sn-glycerol 3-phosphate + acyl-CoA  (intracellular)
   Genes: BN418_1945

5. Phosphatidylglycerol cholinephosphohydrolase (MNXR59313_i), EC 3.1.4.3
   H2O + sn-glycerol 3-phosphate(2-) <-> H(+) + 1,2-diacyl-sn-glycerol + sn-glycerol 3-phosphate(2-)  (intracellular)
   Genes: BN418_0216

6. ATP:1,2-diacylglycerol 3-phosphotransferase (MNXR1417_i), EC 2.7.1.107
   H(+) + a 1,2-diacylglycerol-3-phosphate + ADP <-> ATP + 1,2-diacyl-sn-glycerol  (intracellular)
   Genes: BN418_1720

7. Phosphatidylcholine cholinephosphohydrolase (MNXR26277_i), EC 3.1.4.3
   H(+) + choline phosphate + 1,2-diacyl-sn-glycerol <-> a 1,2-diacyl-sn-glycero-3-phosphocholine + H2O  (intracellular)
   Genes: BN418_0216

8. Phosphatidylethanolamine ethanolaminephosphohydrolase (MNXR56065_i), EC 3.1.4.3
   H2O + sn-glycero-3-phosphoethanolamine zwitterion <-> phosphoethanolamine + 1,2-diacyl-sn-glycerol  (intracellular)
   Genes: BN418_0216

9. 1,2-diacyl-sn-glycerol 3-phosphate phosphohydrolase (MNXR4097_i), EC 3.1.3.4, 3.1.3.81
   1,2-diacyl-sn-glycerol + phosphate <-> a 1,2-diacylglycerol-3-phosphate + H2O  (intracellular)
   Genes: BN418_1720

10. CTP:phosphatidate cytidyltransferase (MNXR5890_i), EC 2.7.7.41
   H(+) + diphosphate(3-) + a CDP-diacylglycerol <-> H(+) + a 1,2-diacylglycerol-3-phosphate + CTP(3-)  (intracellular)
   Genes: BN418_1552

11. CTP:1,2-diacyl-sn-glycerol 3-phosphotransferase (MNXR61271_i), EC 2.7.1.174
   H(+) + a 1,2-diacylglycerol-3-phosphate + CDP <-> 1,2-diacyl-sn-glycerol + CTP(3-)  (intracellular)
   Genes: BN418_1720

12. sn-Glycerol-3-phosphate:NAD+ 2-oxidoreductase (MNXR2438_i), EC 1.1.1.261, 1.1.1.8, 1.1.1.94
   H(+) + NADH(2-) + glycerone phosphate <-> sn-glycerol 3-phosphate(2-) + NAD(+)  (intracellular)
   Genes: BN418_2325

13. sn-Glycerol-3-phosphate:NADP+ 2-oxidoreductase (MNXR2439_i), EC 1.1.1.261, 1.1.1.94
   H(+) + NADPH + glycerone phosphate <-> NADP(+) + sn-glycerol 3-phosphate(2-)  (intracellular)
   Genes: BN418_2325

14. sn-Glycerol-3-phosphate:(acceptor) 2-oxidoreductase (MNXR55514_i), EC 1.1.5.3, 1.1.99.5
   H(+) + sn-glycerol 3-phosphate(2-) + FAD <-> H(+) + FADH2 + glycerone phosphate  (intracellular)
   Genes: BN418_1529

15. sn-Glycero-3-phosphocholine glycerophosphohydrolase (MNXR2802_i), EC 3.1.4.2, 3.1.4.46
   H2O + L-alpha-glycerophosphocholine <-> H(+) + sn-glycerol 3-phosphate(2-) + choline  (intracellular)
   Genes: BN418_0715 or BN418_1528

16. CDP-diacylglycerol:sn-glycerol-3-phosphate 3-phosphatidyltransferase (MNXR1099_i), EC 2.7.8.5
   H(+) + CMP + 3-(3-sn-phosphatidyl)-sn-glycerol 1-phosphate <-> a CDP-diacylglycerol + sn-glycerol 3-phosphate(2-)  (intracellular)
   Genes: BN418_1641

17. CDP-diacylglycerol:phosphatidylglycerol 3-phosphatidyltransferase (MNXR59314_i), EC 2.7.8.-, 2.7.8.5
   H(+) + CMP + a cardiolipin <-> a CDP-diacylglycerol + sn-glycerol 3-phosphate(2-)  (intracellular)
   Genes: BN418_0008 or BN418_2962

18. R07390 (MNXR56282_i), EC 2.7.8.-
   alditol + a cardiolipin <-> 2 sn-glycerol 3-phosphate(2-)  (intracellular)
   Genes: BN418_0008 or BN418_2962